One subsystem of 552398.0 (lanl/friendlyNets), a genome-scale metabolic model of Ruminococcaceae bacterium D16: 3 reactions and 3 genes.
The model file names no subsystems; reactions are grouped by the subsystem or pathway that their identifiers have in BiGG, VMH, KEGG or MetaCyc, so a group may be only a fragment of its pathway.

1. D-Fructose 1-phosphate D-glyceraldehyde-3-phosphate-lyase, EC 4.1.2.13
   D-fructose-1-phosphate <=> D-Glyceraldehyde + Glycerone-phosphate  (cytosol)
   Genes: EGJ47836.2

2. D-Glucitol:NAD+ 2-oxidoreductase, EC 1.1.1.124, 1.1.1.138, 1.1.1.14
   Sorbitol + NAD <=> NADH + H+ + D-Fructose  (cytosol)
   Genes: EGJ45457.1 or EGJ47300.2

3. D-mannose-6-phosphate aldose-ketose-isomerase, EC 5.3.1.8
   D-mannose-6-phosphate => 6-O-phosphonato-beta-D-fructofuranose  (cytosol)

Genes: EGJ47836.2, EGJ45457.1, EGJ47300.2

Subsystem: Fructose and mannose metabolism